GEM-MIT1002_RAST_SEED_model (C-CoMP-STC/GEM-mit1002): Pantothenate and CoA biosynthesis
Organism: Alteromonas macleodii
15 reactions and 15 genes.
The model file names no subsystems; reactions are grouped by the subsystem or pathway that their identifiers have in BiGG, VMH, KEGG or MetaCyc, so a group may be only a fragment of its pathway.

- CO2 + ALCTT ⇌ 2 Pyruvate + H+ in the cytosol_0. pyruvate pyruvate acetaldehydetransferase decarboxylating (EC 2.2.1.6), encoded by MIT1002_03780.
- H2O + Pantetheine ⇌ PAN + Cysteamine in the cytosol_0. pantetheine amidohydrolase (EC 3.5.1.92), encoded by MIT1002_01538.
- ATP + PAN → ADP + H+ + 4-phosphopantothenate in the cytosol_0. ATP:pantothenate 4'-phosphotransferase (EC 2.7.1.33), encoded by MIT1002_02227 or MIT1002_03538.
- CTP + L-Cysteine + 4-phosphopantothenate → PPi + CMP + 2 H+ + (R)-4'-Phosphopantothenoyl-L-cysteine in the cytosol_0. 4 Phosphopantothenate L cysteine ligase (EC 6.3.2.5), encoded by MIT1002_03027.
- ATP + L-Cysteine + 4-phosphopantothenate → PPi + AMP + 2 H+ + (R)-4'-Phosphopantothenoyl-L-cysteine in the cytosol_0. 4 Phosphopantothenate L cysteine ligase (EC 6.3.2.5, 6.3.2.51), encoded by MIT1002_03027.
- ATP + N-Pantothenoylcysteine → ADP + H+ + (R)-4'-Phosphopantothenoyl-L-cysteine in the cytosol_0. ATP:pantothenate 4'-phosphotransferase (EC 2.7.1.33), encoded by MIT1002_03538 or MIT1002_02227.
- NADP + Pantoate ⇌ NADPH + H+ + 2-Dehydropantoate in the cytosol_0. Pantoate NADP plus 2 oxidoreductase (EC 1.1.1.169), encoded by MIT1002_01217 or MIT1002_02079 or MIT1002_04045 or MIT1002_01348.
- H2O + 3-Methyl-2-oxobutanoate + 5-10-Methylenetetrahydrofolate ⇌ Tetrahydrofolate + 2-Dehydropantoate in the cytosol_0. 5 10 Methylenetetrahydrofolate 3 methyl 2 oxobutanoate hydroxymethyltransferase (EC 2.1.2.11), encoded by MIT1002_03694.
- ATP + Pantetheine → ADP + H+ + Phosphopantetheine in the cytosol_0. ATP:pantothenate 4'-phosphotransferase (EC 2.7.1.33, 2.7.1.34), encoded by MIT1002_02227.
- ATP + Phosphopantetheine → PPi + Dephospho-CoA in the cytosol_0. ATP:pantetheine-4'-phosphate adenylyltransferase (EC 2.7.7.3), encoded by MIT1002_00058.
- ATP + Dephospho-CoA → ADP + CoA + H+ in the cytosol_0. ATP:dephospho-CoA 3'-phosphotransferase (EC 2.7.1.24), encoded by MIT1002_03012.
- NADPH + H+ + ALCTT ⇌ NADP + 2,3-Dihydroxy-isovalerate in the cytosol_0. 2,3-Dihydroxy-3-methylbutanoate:NADP+ oxidoreductase (isomerizing) (EC 1.1.1.86), encoded by MIT1002_04045.
- 2,3-Dihydroxy-isovalerate → H2O + 3-Methyl-2-oxobutanoate in the cytosol_0. 2,3-Dihydroxy-3-methylbutanoate hydro-lyase (EC 4.2.1.9), encoded by MIT1002_04041.
- H2O + ACP → 2 H+ + Phosphopantetheine + apo-ACP in the cytosol_0. [Acyl-carrier-protein] 4'-pantetheine-phosphohydrolase (EC 3.1.4.14), encoded by MIT1002_02519.
- CoA + apo-ACP ⇌ Adenosine 3-5-bisphosphate + ACP in the cytosol_0. CoA:apo-[acyl-carrier-protein] pantetheinephosphotransferase (EC 2.7.8.-, 2.7.8.7), encoded by MIT1002_00792.